Retinol metabolism in an organism or community that the file does not name
Subsystem of LR_RA (itsamit/BovineGut), a genome-scale metabolic model of an organism or community that the file does not name. It holds 8 reactions and 8 genes.
The model file names no subsystems; reactions are grouped by the subsystem or pathway that their identifiers have in BiGG, VMH, KEGG or MetaCyc, so a group may be only a fragment of its pathway.

- Palmitoyl-CoA + Retinol <-> Retinol palmitate + CoA in the c0ra. Palmitoyl-CoA:retinol O-acyltransferase (EC 2.3.1.76), encoded by fig|6666666.1104744.peg.299.
- Retinol + Acyl-CoA <-> Retinyl ester + CoA + H+ in the c0ra. Acyl-CoA:retinol O-acyltransferase (EC 2.3.1.76), encoded by fig|6666666.1104744.peg.299.
- NAD + Retinol <-> Retinal + NADH + H+ in the c0ra. Retinol:NAD+ oxidoreductase (EC 1.1.1.1, 1.1.1.105), encoded by fig|6666666.1104744.peg.3371 or fig|6666666.1104744.peg.3437 or fig|6666666.1104744.peg.3680.
- 11-cis-Retinol + Palmitoyl-CoA <-> 11-cis-Retinyl palmitate + CoA in the c0ra. Palmitoyl-CoA:retinol O-acyltransferase (EC 2.3.1.76), encoded by fig|6666666.1104744.peg.299.
- Palmitoyl-CoA + Retinol <-> Retinol palmitate + CoA in the c0lr. Palmitoyl-CoA:retinol O-acyltransferase (EC 2.3.1.76), encoded by fig|6666666.1104740.peg.2004.
- Retinol + Acyl-CoA <-> Retinyl ester + CoA + H+ in the c0lr. Acyl-CoA:retinol O-acyltransferase (EC 2.3.1.76), encoded by fig|6666666.1104740.peg.2004.
- NAD + Retinol <-> Retinal + NADH + H+ in the c0lr. Retinol:NAD+ oxidoreductase (EC 1.1.1.1, 1.1.1.105), encoded by fig|6666666.1104740.peg.1532 or fig|6666666.1104740.peg.721 or fig|6666666.1104740.peg.1872.
- 11-cis-Retinol + Palmitoyl-CoA <-> 11-cis-Retinyl palmitate + CoA in the c0lr. Palmitoyl-CoA:retinol O-acyltransferase (EC 2.3.1.76), encoded by fig|6666666.1104740.peg.2004.

Genes: fig|6666666.1104744.peg.299, fig|6666666.1104744.peg.3371, fig|6666666.1104744.peg.3437, fig|6666666.1104744.peg.3680, fig|6666666.1104740.peg.2004, fig|6666666.1104740.peg.1532, fig|6666666.1104740.peg.721, fig|6666666.1104740.peg.1872